Glutathione metabolism in Lentilactobacillus rapi DSM 19907 = JCM 15042
Subsystem of Lactobacillus rapi DSM 19907 = JCM 15042 (Tjmoutinho/Lactobacillus), a genome-scale metabolic model of Lentilactobacillus rapi DSM 19907 = JCM 15042. It holds 5 reactions and 8 genes.
The model file names no subsystems; reactions are grouped by the subsystem or pathway that their identifiers have in BiGG, VMH, KEGG or MetaCyc, so a group may be only a fragment of its pathway.

1. L-cysteinylglycine dipeptidase (rxn00650_c), EC 3.4.11.1, 3.4.11.2, 3.4.11.23
   H2O + Cys-Gly <=> Glycine + L-Cysteine  (cytosol)
   Genes: (1423795_._4_._peg_._2323 or 1423795_._4_._peg_._2324) or 1423795_._4_._peg_._2704

2. L-Glutamate:L-cysteine gamma-ligase (ADP-forming) (rxn00646_c), EC 6.3.2.2
   ATP + L-Glutamate + L-Cysteine => ADP + Phosphate + H+ + gamma-Glutamylcysteine  (cytosol)
   Genes: 1423795_._4_._peg_._3469 or 1423795_._4_._peg_._3478

3. glutathione gamma-glutamylaminopeptidase (rxn00350_c), EC 2.3.2.2, 3.4.19.13
   L-Glutamate + Cys-Gly => H2O + GSH  (cytosol)

4. Glutathione:hydrogen-peroxide oxidoreductase (rxn00205_c), EC 1.11.1.9
   H2O2 + 2 GSH => 2 H2O + Oxidized glutathione  (cytosol)
   Genes: 1423795_._4_._peg_._1085 or 1423795_._4_._peg_._1085

5. Thiosulfate:thiol sulfurtransferase (rxn06060_c), EC 2.8.1.3
   2 GSH + H2S2O3 <=> H+ + Sulfite + Oxidized glutathione + H2S  (cytosol)
   Genes: 1423795_._4_._peg_._2529 or 1423795_._4_._peg_._2530